Methionine and cysteine metabolism in Clostridium saccharoperbutylacetonicum N1-4(HMT)
Subsystem of AGORA 1.03 Clostridium saccharoperbutylacetonicum N1-4(HMT), a genome-scale metabolic model of Clostridium saccharoperbutylacetonicum N1-4(HMT). It holds 26 reactions and 34 genes.

1. homoserine O-trans-acetylase, EC 2.3.1.31
   Acetyl-CoA + L-homoserine <=> O-Acetyl-L-homoserine + CoA  (cytosol)
   Genes: g.32397.CDS.776

2. O-acetylhomoserine (thiol)-lyase, EC 2.5.1.49
   O-Acetyl-L-homoserine + Hydrogen sulfide => acetate + H+ + L-homocysteine  (cytosol)
   Genes: 931276.4.peg.330

3. O-Acetyl-L-homoserine acetate-lyase
   O-Acetyl-L-homoserine + Reduced thioredoxin + thiosulfate(2-) <=> acetate + H+ + L-homocysteine + Sulfite + Oxidized thioredoxin  (cytosol)
   Genes: 931276.4.peg.330

4. cysteine synthase (Thiosulfate)
   O-Acetyl-L-serine + Reduced thioredoxin + thiosulfate(2-) <=> acetate + L-cysteine + H+ + Sulfite + Oxidized thioredoxin  (cytosol)
   Genes: 931276.4.peg.420 or 931276.4.peg.4263 or 931276.4.peg.924

5. Cysteine Desulfhydrase, EC 4.4.1.1, 4.4.1.28, 4.4.1.8
   L-cysteine + H2O => Hydrogen sulfide + Ammonium + pyruvate  (cytosol)
   Genes: g.32397.CDS.1168 or g.32397.CDS.228

6. cysteine synthase, EC 2.5.1.47, 2.5.1.65
   O-Acetyl-L-serine + Hydrogen sulfide => acetate + L-cysteine + H+  (cytosol)
   Genes: 931276.4.peg.420 or 931276.4.peg.4263 or 931276.4.peg.924

7. O-Acetyl-L-homoserine succinate-lyase (adding cysteine), EC 2.5.1.48
   O-Acetyl-L-homoserine + L-cysteine => acetate + L-cystathionine + H+  (cytosol)
   Genes: 931276.4.peg.5339

8. Cystathionine G-Lyase, EC 4.4.1.1
   L-cystathionine + H2O => 2-Oxobutanoate + L-cysteine + Ammonium  (cytosol)
   Genes: g.32397.CDS.1168

9. O-succinylhomoserine lyase (elimination), reversible, EC 2.5.1.48, 4.2.99.9, 4.3.1
   H2O + O-Succinyl-L-homoserine <=> 2-Oxobutanoate + H+ + Ammonium + Succinate  (cytosol)
   Genes: g.32397.CDS.567

10. O-succinylhomoserine lyase reversible
   L-cysteine + O-Succinyl-L-homoserine <=> L-cystathionine + H+ + Succinate  (cytosol)
   Genes: 931276.4.peg.5339

11. cystathionine b-lyase, EC 4.4.1.8
   L-cystathionine + H2O => L-homocysteine + Ammonium + pyruvate  (cytosol)
   Genes: 931276.4.peg.2675 or 931276.4.peg.5338

12. Adenosylhomocysteinase
   S-Adenosyl-L-homocysteine + H2O <=> Adenosine + L-homocysteine  (cytosol)
   Genes: g.32397.CDS.979 or g.32397.CDS.2736

13. Cystathionine Beta-Synthase, EC 4.2.1.22
   L-homocysteine + L-serine => L-cystathionine + H2O  (cytosol)
   Genes: 931276.4.peg.3864 or 931276.4.peg.4215

14. homocysteine S-methyltransferase, EC 2.1.1, 2.1.1.10
   S-Adenosyl-L-methionine + L-homocysteine => S-Adenosyl-L-homocysteine + H+ + L-methionine  (cytosol)
   Genes: 931276.4.peg.3080

15. S-adenosylhomocysteine nucleosidase reversible, EC 3.2.2.9
   S-Adenosyl-L-homocysteine + H2O <=> Adenine + S-Ribosyl-L-homocysteine  (cytosol)
   Genes: g.32397.CDS.5193 and g.32397.CDS.5193

16. S-ribosylhomocysteine cleavage enzyme, EC 4.4.1.21
   S-Ribosyl-L-homocysteine => 4,5-dihydroxy-2,3-pentanedione + L-homocysteine  (cytosol)
   Genes: g.32397.CDS.3797

17. Homocysteine Methyltransferase, EC 2.1.1.10
   L-homocysteine + S-Methyl-L-methionine => H+ + 2 L-methionine  (cytosol)
   Genes: g.32397.CDS.2484

18. Methionine Adenosyltransferase, EC 2.5.1.6
   ATP + H2O + L-methionine => S-Adenosyl-L-methionine + phosphate + Diphosphate  (cytosol)
   Genes: g.32397.CDS.49

19. Methionine Synthase, EC 2.1.1.13
   5-Methyltetrahydrofolate + L-homocysteine => H+ + L-methionine + 5,6,7,8-Tetrahydrofolate  (cytosol)
   Genes: 931276.4.peg.3197 or 931276.4.peg.4028

20. 5 methyltetrahydropteroyltriglutamate homocysteine S methyltransferase
   5 Methyltetrahydropteroyltri L glutamate + L-homocysteine => L-methionine + Tetrahydropteroyltri L glutamate  (cytosol)
   Genes: 931276.4.peg.4029 or 931276.4.peg.4254 or 931276.4.peg.756

21. O-succinylhomoserine lyase (H2S), irreversible, EC 2.5.1.-, 2.5.1.48
   Hydrogen sulfide + O-Succinyl-L-homoserine => H+ + L-homocysteine + Succinate  (cytosol)
   Genes: 931276.4.peg.5339

22. homoserine O-succinyltransferase, EC 2.3.1.46
   L-homoserine + Succinyl-CoA => CoA + O-Succinyl-L-homoserine  (cytosol)
   Genes: 931276.4.peg.4165

23. 3-Mercaptolactate:NAD+ Oxidoreductase
   3-Mercaptolactate + NAD+ <=> H+ + 3-mercaptopyruvate + NADH  (cytosol)
   Genes: g.32397.CDS.5128 or g.32397.CDS.983 or g.32397.CDS.3409 or g.32397.CDS.2089

24. 3-Mercaptopyruvate Sulfurtransferase, EC 2.8.1.2
   hydrogen cyanide + 3-mercaptopyruvate => H+ + pyruvate + thiocyanate  (cytosol)
   Genes: g.32397.CDS.5786

25. Serine acetyltransferase (EC 2.3.1.30)
   Acetyl-CoA + L-serine => O-Acetyl-L-serine + CoA  (cytosol)
   Genes: 931276.4.peg.421

26. L-Serine Ammonia-Lyase Ec:4.3.1.17
   L-serine => Ammonium + pyruvate  (cytosol)
   Genes: g.32397.CDS.873 and g.32397.CDS.277

Genes: g.32397.CDS.979, g.32397.CDS.2736, g.32397.CDS.5193, 931276.4.peg.330, g.32397.CDS.1168, g.32397.CDS.228, 931276.4.peg.420, 931276.4.peg.4263, 931276.4.peg.924, 931276.4.peg.2675, 931276.4.peg.5338, 931276.4.peg.3864, 931276.4.peg.4215, 931276.4.peg.3080, g.32397.CDS.2484, g.32397.CDS.776, 931276.4.peg.4165, g.32397.CDS.5128, g.32397.CDS.983, g.32397.CDS.3409, g.32397.CDS.2089, g.32397.CDS.5786, g.32397.CDS.49, 931276.4.peg.5339, 931276.4.peg.3197, 931276.4.peg.4028, 931276.4.peg.4029, 931276.4.peg.4254, 931276.4.peg.756, g.32397.CDS.3797, 931276.4.peg.421, g.32397.CDS.567, g.32397.CDS.873, g.32397.CDS.277